One subsystem of EMBL GEMs Clostridium sartagoforme AAU1, a genome-scale metabolic model of Clostridium sartagoforme AAU1: 4 reactions and 3 genes.
The model file names no subsystems; reactions are grouped by the subsystem or pathway that their identifiers have in BiGG, VMH, KEGG or MetaCyc, so a group may be only a fragment of its pathway.

1. Isobutyryl-CoA mutase, EC 5.4.99.13
   Butanoyl-CoA <=> Isobutyryl-CoA  (cytosol)

2. Inositol 2-dehydrogenase, EC 1.1.1.18
   Myo-Inositol + Nicotinamide adenine dinucleotide => H+ + Nicotinamide adenine dinucleotide - reduced + 2-Inosose  (cytosol)
   Genes: WP_016207753.1

3. 3-oxoacid CoA-transferase (Succinyl-CoA: acetoacetate), EC 2.8.3.5
   Acetoacetate + Succinyl-CoA => Acetoacetyl-CoA + Succinate  (cytosol)
   Genes: WP_016205964.1

4. Pyruvate,phosphate dikinase., EC 2.7.9.1
   ATP + Phosphate + Pyruvate => AMP + H+ + Phosphoenolpyruvate + Diphosphate  (cytosol)
   Genes: WP_016207155.1

Subsystem: Central Metabolism